One subsystem of Path2Models BMID000000140711, a genome-scale metabolic model of Salmonella typhimurium (strain SL1344): 3 reactions and 2 genes.
The model assigns no subsystems; reactions are grouped by the KEGG pathway of their KEGG reaction, so a group may be only a fragment of its pathway. Arrows are two-way because the pipeline did not curate directions.

1. dienelactone hydrolase, EC 3.1.1.45
   H2O + 3-Chloro-2-methyldienelactone <-> H(+) + 3-chloro-2-methyl-maleylacetate  (intracellular)
   Genes: SL1344_3921

2. dienelactone hydrolase, EC 3.1.1.-, 3.1.1.45
   H2O + 2-chloro-5-methyl-dienelactone <-> H(+) + 2-chloro-5-methyl-maleylacetate  (intracellular)
   Genes: SL1344_3921

3. Toluene,NADPH:oxogen oxidoreductase (3-hydroxylating), EC 1.14.13.-
   H2O + 3-phenylphenol + NADP(+) <-> H(+) + dioxygen + NADPH + toluene  (intracellular)
   Genes: SL1344_0727

Genes: SL1344_3921, SL1344_0727

Subsystem: Toluene degradation